AGORA2 Enterococcus faecalis JH1: Phenylalanine metabolism
Organism: Enterococcus faecalis JH1
13 reactions and 16 genes.

1. 3-deoxy-D-arabino-heptulosonate 7-phosphate synthetase, EC 4.1.2.15
   D-Erythrose 4-phosphate + H2O + Phosphoenolpyruvate -> 2-Dehydro-3-deoxy-D-arabino-heptonate 7-phosphate + phosphate  (cytosol)
   Genes: unknown genes and EFIG_RS14365
   MetaNetX MNXR1486

2. 3-dehydroquinate synthase, EC 4.2.3.4
   2-Dehydro-3-deoxy-D-arabino-heptonate 7-phosphate -> 3-Dehydroquinate + phosphate  (cytosol)
   Genes: WP_002365657.1 or EFIG_RS14370
   MetaNetX MNXR1594

3. 3-dehydroquinate dehydratase, irreversible, EC 4.2.1.10
   3-Dehydroquinate -> 3-Dehydroshikimate + H2O  (cytosol)
   Genes: EFIG_RS15160
   MetaNetX MNXR55233

4. shikimate dehydrogenase, EC 1.1.1.25
   3-Dehydroshikimate + H+ + NADPH <-> NADP+ + Shikimate  (cytosol)
   Genes: EFIG_RS14360 or WP_002357585.1
   MetaNetX MNXR55917

5. shikimate kinase, EC 2.7.1.71
   ATP + Shikimate -> ADP + H+ + Shikimate 5-phosphate  (cytosol)
   Genes: 565648.4.1339_1.peg
   MetaNetX MNXR4842

6. 3-phosphoshikimate 1-carboxyvinyltransferase, EC 2.5.1.19
   Phosphoenolpyruvate + Shikimate 5-phosphate <-> 5-O-(1-Carboxyvinyl)-3-phosphoshikimate + phosphate  (cytosol)
   Genes: 565648.4.1338.peg
   MetaNetX MNXR4464

7. chorismate synthase, EC 4.2.3.5
   5-O-(1-Carboxyvinyl)-3-phosphoshikimate -> chorismate + phosphate  (cytosol)
   Genes: 565648.4.1336.peg
   MetaNetX MNXR1160

8. chorismate mutase, EC 5.4.99.5
   chorismate -> Prephenate  (cytosol)
   Genes: 565648.4.1173_10.peg or 565648.4.819_10.peg
   MetaNetX MNXR1159

9. L-arogenate:2-oxoglutarate aminotransferase, EC 2.6.1.57
   L-Arogenate + Oxaloacetate <-> L-aspartate + Prephenate  (cytosol)
   Genes: 565648.4.1258_21.peg or 565648.4.1900_21.peg or 565648.4.229_21.peg
   MetaNetX MNXR8691

10. prephenate dehydratase, EC 4.2.1.51
   H+ + Prephenate -> CO2 + H2O + keto-phenylpyruvate  (cytosol)
   Genes: 565648.4.1340_13.peg
   MetaNetX MNXR4404

11. Phenylalanine Transaminase, EC 2.6.1.1, 2.6.1.42, 2.6.1.5, 2.6.1.57, 2.6.1.58, 2.6.1.9
   2-Oxoglutarate + L-phenylalanine <-> L-glutamate + keto-phenylpyruvate  (cytosol)
   Genes: 565648.4.1258_21.peg or 565648.4.1900_21.peg or 565648.4.229_21.peg
   Rhea 25155; KEGG R00694; MetaNetX MNXR102631

12. Phenylpyruvate decarboxylase
   H+ + keto-phenylpyruvate -> CO2 + phenylacetaldehyde  (cytosol)
   Genes: WP_002355939.1

13. phenylacrylic acid decarboxylase
   trans-4-coumarate + H+ <-> 4-Vinylphenol + CO2  (cytosol)
   Genes: WP_002355939.1

Genes: 565648.4.1173_10.peg, 565648.4.819_10.peg, 565648.4.1336.peg, EFIG_RS14365, WP_002365657.1, EFIG_RS14370, EFIG_RS15160, 565648.4.1258_21.peg, 565648.4.1900_21.peg, 565648.4.229_21.peg, WP_002355939.1, 565648.4.1340_13.peg, 565648.4.1338.peg, EFIG_RS14360, WP_002357585.1, 565648.4.1339_1.peg